Cell Envelope Biosynthesis in Escherichia coli (genome 562.28435)
Subsystem of BiGGr 562_28435, a genome-scale metabolic model of Escherichia coli (genome 562.28435). It holds 138 reactions and 54 genes.

1. phosphoglucosamine mutase, EC 5.4.2.10
   alpha-D-glucosamine 1-phosphate(1-) <-> alpha-D-glucosamine 6-phosphate(1-)  (cytosol)
   Genes: DFLGBDMJ_02896

2. glutamate racemase, EC 5.1.1.3
   D-glutamate(1-) <-> L-glutamate(1-)  (cytosol)
   Genes: DFLGBDMJ_02102

3. DTDP-4-amino-4,6-dideoxy-D-glucose transaminase
   dTDP-4-dehydro-6-deoxy-alpha-D-glucose(2-) + L-glutamate(1-) -> DTDP-4-amino-4,6-dideoxy-D-galactose + 2-oxoglutarate(2-)  (cytosol)
   Genes: DFLGBDMJ_02283

4. DTDP-4-amino-4,6-dideoxy-D-glucose acetyltransferase
   DTDP-4-amino-4,6-dideoxy-D-galactose + acetyl-CoA(4-) -> DTDP-4-acetamido-4,6-dideoxy-D-galactose + coenzyme A(4-) + hydron  (cytosol)
   Genes: DFLGBDMJ_02284

5. DTDP-N-4-acetamido-4,6-dideoxy-D-galactose transferase
   DTDP-4-acetamido-4,6-dideoxy-D-galactose + beta-D-ManNAcA-(1->4)-alpha-D-GlcNAc-1-diphospho-ditrans,polycis-undecaprenol(3-) -> dTDP(3-) + hydron + alpha-D-FucNAc4-(1->4)-beta-D-ManNAcA-(1->4)-D-GlcNAc-undecaprenyl diphosphate(3-)  (cytosol)
   Genes: DFLGBDMJ_02281

6. UDP-N-acetylglucosamine diphosphorylase, EC 2.7.7.23
   N-acetyl-alpha-D-glucosamine 1-phosphate(2-) + hydron + UTP(4-) -> diphosphate(3-) + UDP-N-acetyl-alpha-D-glucosamine(2-)  (cytosol)
   Genes: DFLGBDMJ_02340

7. UDP-N-acetylglucosamine 1-carboxyvinyltransferase
   phosphonatoenolpyruvate + UDP-N-acetyl-alpha-D-glucosamine(2-) -> phosphate + UDP-N-acetyl-3-O-(1-carboxylatovinyl)-alpha-D-glucosamine(3-)  (cytosol)
   Genes: DFLGBDMJ_02882

8. UDP-N-acetylenolpyruvoylglucosamine reductase, EC 1.3.1.98
   hydron + NADPH(4-) + UDP-N-acetyl-3-O-(1-carboxylatovinyl)-alpha-D-glucosamine(3-) -> NADP(3-) + UDP-N-acetyl-alpha-D-muramate(3-)  (cytosol)
   Genes: DFLGBDMJ_02097

9. 3-oxoacyl-[acyl-carrier-protein] reductase (n-C12:0)
   3-Oxododecanoyl-[acyl-carrier protein] + hydron + NADPH(4-) <-> (R)-3-Hydroxydodecanoyl-[acyl-carrier protein] + NADP(3-)  (cytosol)
   Genes: DFLGBDMJ_00571

10. 3-hydroxyacyl-[acyl-carrier-protein] dehydratase (n-C12:0)
   (R)-3-Hydroxydodecanoyl-[acyl-carrier protein] -> Trans-Dodec-2-enoyl-[acyl-carrier protein] + H2O  (cytosol)
   Genes: DFLGBDMJ_01501 or DFLGBDMJ_00703

11. Enoyl-[acyl-carrier-protein] reductase (NADPH) (n-C12:0)
   Trans-Dodec-2-enoyl-[acyl-carrier protein] + hydron + NADPH(4-) -> Dodecanoyl-ACP (n-C12:0ACP) + NADP(3-)  (cytosol)
   Genes: DFLGBDMJ_04830

12. 3-oxoacyl-[acyl-carrier-protein] synthase (n-C14:0)
   Dodecanoyl-ACP (n-C12:0ACP) + Malonyl-[acyl-carrier protein] + hydron -> 3-Oxotetradecanoyl-[acyl-carrier protein] + Acyl carrier protein + CO2  (cytosol)
   Genes: DFLGBDMJ_03774 or DFLGBDMJ_00569

13. 3-oxoacyl-[acyl-carrier-protein] reductase (n-C14:0)
   3-Oxotetradecanoyl-[acyl-carrier protein] + hydron + NADPH(4-) <-> (R)-3-Hydroxytetradecanoyl-[acyl-carrier protein] + NADP(3-)  (cytosol)
   Genes: DFLGBDMJ_00571

14. 3-hydroxyacyl-[acyl-carrier-protein] dehydratase (n-C14:0)
   (R)-3-Hydroxytetradecanoyl-[acyl-carrier protein] -> Trans-Tetradec-2-enoyl-[acyl-carrier protein] + H2O  (cytosol)
   Genes: DFLGBDMJ_00703 or DFLGBDMJ_01501

15. Enoyl-[acyl-carrier-protein] reductase (NADH) (n-C14:0)
   Trans-Tetradec-2-enoyl-[acyl-carrier protein] + hydron + NADH(2-) -> Myristoyl-ACP (n-C14:0ACP) + NAD(1-)  (cytosol)
   Genes: DFLGBDMJ_04830

16. 3-oxoacyl-[acyl-carrier-protein] synthase (n-C16:0)
   Malonyl-[acyl-carrier protein] + Myristoyl-ACP (n-C14:0ACP) + hydron -> 3-Oxohexadecanoyl-[acyl-carrier protein] + Acyl carrier protein + CO2  (cytosol)
   Genes: DFLGBDMJ_03774 or DFLGBDMJ_00569

17. 3-oxoacyl-[acyl-carrier-protein] reductase (n-C16:0)
   3-Oxohexadecanoyl-[acyl-carrier protein] + hydron + NADPH(4-) <-> R-3-hydroxypalmitoyl-[acyl-carrier protein] + NADP(3-)  (cytosol)
   Genes: DFLGBDMJ_00571

18. 3-hydroxyacyl-[acyl-carrier-protein] dehydratase (n-C16:0)
   R-3-hydroxypalmitoyl-[acyl-carrier protein] -> Trans-Hexadec-2-enoyl-[acyl-carrier protein] + H2O  (cytosol)
   Genes: DFLGBDMJ_00703 or DFLGBDMJ_01501

19. Enoyl-[acyl-carrier-protein] reductase (NADPH) (n-C16:0)
   Trans-Hexadec-2-enoyl-[acyl-carrier protein] + hydron + NADPH(4-) -> Palmitoyl-ACP (n-C16:0ACP) + NADP(3-)  (cytosol)
   Genes: DFLGBDMJ_04830

20. 3-oxoacyl-[acyl-carrier-protein] synthase (n-C18:0)
   Malonyl-[acyl-carrier protein] + Palmitoyl-ACP (n-C16:0ACP) + hydron -> 3-Oxooctadecanoyl-[acyl-carrier protein] + Acyl carrier protein + CO2  (cytosol)
   Genes: DFLGBDMJ_00569 or DFLGBDMJ_03774

21. 3-oxoacyl-[acyl-carrier-protein] reductase (n-C18:0)
   3-Oxooctadecanoyl-[acyl-carrier protein] + hydron + NADPH(4-) <-> (R)-3-Hydroxyoctadecanoyl-[acyl-carrier protein] + NADP(3-)  (cytosol)
   Genes: DFLGBDMJ_00571

22. 3-hydroxyacyl-[acyl-carrier-protein] dehydratase (n-C18:0)
   (R)-3-Hydroxyoctadecanoyl-[acyl-carrier protein] -> Trans-octadec-2-enoyl-[acyl-carrier protein] + H2O  (cytosol)
   Genes: DFLGBDMJ_00703 or DFLGBDMJ_01501

23. Enoyl-[acyl-carrier-protein] reductase (NADH) (n-C18:0)
   Trans-octadec-2-enoyl-[acyl-carrier protein] + hydron + NADH(2-) -> Octadecanoyl-ACP (n-C18:0ACP) + NAD(1-)  (cytosol)
   Genes: DFLGBDMJ_04830

24. UDPglucose 6-dehydrogenase, EC 1.1.1.22
   H2O + 2 NAD(1-) + UDP-alpha-D-glucose(2-) -> 3 hydron + 2 NADH(2-) + UDP-alpha-D-glucuronate(3-)  (cytosol)
   Genes: DFLGBDMJ_04063

25. GDP-4-oxo-L-fucose reductase, EC 1.1.1.271
   GDP-4-dehydro-6-deoxy-alpha-D-mannose(2-) + hydron + NADPH(4-) -> GDP-beta-L-fucose(2-) + NADP(3-)  (cytosol)
   Genes: DFLGBDMJ_04040

26. 3-oxoacyl-[acyl-carrier-protein] reductase (n-C6:0)
   3-Oxohexanoyl-[acyl-carrier protein] + hydron + NADPH(4-) <-> (R)-3-Hydroxyhexanoyl-[acyl-carrier protein] + NADP(3-)  (cytosol)
   Genes: DFLGBDMJ_00571

27. 3-hydroxyacyl-[acyl-carrier-protein] dehydratase (n-C6:0)
   (R)-3-Hydroxyhexanoyl-[acyl-carrier protein] -> Trans-Hex-2-enoyl-[acyl-carrier protein] + H2O  (cytosol)
   Genes: DFLGBDMJ_00703 or DFLGBDMJ_01501

28. Enoyl-[acyl-carrier-protein] reductase (NADPH) (n-C6:0)
   Trans-Hex-2-enoyl-[acyl-carrier protein] + hydron + NADPH(4-) -> Hexanoyl-ACP (n-C6:0ACP) + NADP(3-)  (cytosol)
   Genes: DFLGBDMJ_04830

29. 3-oxoacyl-[acyl-carrier-protein] synthase (n-C8:0)
   Hexanoyl-ACP (n-C6:0ACP) + Malonyl-[acyl-carrier protein] + hydron -> 3-Oxooctanoyl-[acyl-carrier protein] + Acyl carrier protein + CO2  (cytosol)
   Genes: DFLGBDMJ_03774 or DFLGBDMJ_00569

30. 3-oxoacyl-[acyl-carrier-protein] reductase (n-C8:0)
   3-Oxooctanoyl-[acyl-carrier protein] + hydron + NADPH(4-) <-> (R)-3-Hydroxyoctanoyl-[acyl-carrier protein] + NADP(3-)  (cytosol)
   Genes: DFLGBDMJ_00571

31. 3-hydroxyacyl-[acyl-carrier-protein] dehydratase (n-C8:0)
   (R)-3-Hydroxyoctanoyl-[acyl-carrier protein] -> Trans-Oct-2-enoyl-[acyl-carrier protein] + H2O  (cytosol)
   Genes: DFLGBDMJ_00703 or DFLGBDMJ_01501

32. Enoyl-[acyl-carrier-protein] reductase (NADPH) (n-C8:0)
   Trans-Oct-2-enoyl-[acyl-carrier protein] + hydron + NADPH(4-) -> Octanoyl-ACP (n-C8:0ACP) + NADP(3-)  (cytosol)
   Genes: DFLGBDMJ_04830

33. 3-oxoacyl-[acyl-carrier-protein] synthase (n-C10:0)
   Malonyl-[acyl-carrier protein] + Octanoyl-ACP (n-C8:0ACP) + hydron -> 3-Oxodecanoyl-[acyl-carrier protein] + Acyl carrier protein + CO2  (cytosol)
   Genes: DFLGBDMJ_03774 or DFLGBDMJ_00569

34. 3-oxoacyl-[acyl-carrier-protein] reductase (n-C10:0)
   3-Oxodecanoyl-[acyl-carrier protein] + hydron + NADPH(4-) <-> (R)-3-Hydroxydecanoyl-[acyl-carrier protein] + NADP(3-)  (cytosol)
   Genes: DFLGBDMJ_00571

35. 3-hydroxyacyl-[acyl-carrier-protein] dehydratase (n-C10:0)
   (R)-3-Hydroxydecanoyl-[acyl-carrier protein] -> Trans-Dec-2-enoyl-[acyl-carrier protein] + H2O  (cytosol)
   Genes: DFLGBDMJ_00703 or DFLGBDMJ_01501

36. Trans-2-decenoyl-ACP isomerase
   Trans-Dec-2-enoyl-[acyl-carrier protein] <-> Cis-dec-3-enoyl-[acyl-carrier protein] (n-C10:1)  (cytosol)
   Genes: DFLGBDMJ_00703

37. 3-oxoacyl-[acyl-carrier-protein] synthase (n-C12:1)
   Cis-dec-3-enoyl-[acyl-carrier protein] (n-C10:1) + Malonyl-[acyl-carrier protein] + hydron -> 3-oxo-cis-dodec-5-enoyl-[acyl-carrier protein] + Acyl carrier protein + CO2  (cytosol)
   Genes: DFLGBDMJ_03774

38. 3-oxoacyl-[acyl-carrier-protein] reductase (n-C12:1)
   3-oxo-cis-dodec-5-enoyl-[acyl-carrier protein] + hydron + NADPH(4-) -> (R)-3-hydroxy-cis-dodec-5-enoyl-[acyl-carrier protein] + NADP(3-)  (cytosol)
   Genes: DFLGBDMJ_00571

39. 3-hydroxyacyl-[acyl-carrier-protein] dehydratase (n-C12:1)
   (R)-3-hydroxy-cis-dodec-5-enoyl-[acyl-carrier protein] -> Trans-3-cis-5-dodecenoyl-[acyl-carrier protein] + H2O  (cytosol)
   Genes: DFLGBDMJ_00703 or DFLGBDMJ_01501

40. Enoyl-[acyl-carrier-protein] reductase (NADPH) (n-C12:1)
   Trans-3-cis-5-dodecenoyl-[acyl-carrier protein] + hydron + NADPH(4-) -> Cis-dodec-5-enoyl-[acyl-carrier protein] (n-C12:1) + NADP(3-)  (cytosol)
   Genes: DFLGBDMJ_04830

41. 3-oxoacyl-[acyl-carrier-protein] synthase (n-C14:1)
   Cis-dodec-5-enoyl-[acyl-carrier protein] (n-C12:1) + Malonyl-[acyl-carrier protein] + hydron -> 3-oxo-cis-myristol-7-eoyl-[acyl-carrier protein] + Acyl carrier protein + CO2  (cytosol)
   Genes: DFLGBDMJ_03774

42. 3-oxoacyl-[acyl-carrier-protein] reductase (n-C14:1)
   3-oxo-cis-myristol-7-eoyl-[acyl-carrier protein] + hydron + NADPH(4-) -> (R)-3-hydroxy-cis-myristol-7-eoyl-[acyl-carrier protein] + NADP(3-)  (cytosol)
   Genes: DFLGBDMJ_00571

43. 3-hydroxyacyl-[acyl-carrier-protein] dehydratase (n-C14:1)
   (R)-3-hydroxy-cis-myristol-7-eoyl-[acyl-carrier protein] -> Trans-3-cis-7-myristoleoyl-[acyl-carrier protein] + H2O  (cytosol)
   Genes: DFLGBDMJ_00703 or DFLGBDMJ_01501

44. Enoyl-[acyl-carrier-protein] reductase (NADPH) (n-C14:1)
   Trans-3-cis-7-myristoleoyl-[acyl-carrier protein] + hydron + NADPH(4-) -> Cis-tetradec-7-enoyl-[acyl-carrier protein] (n-C14:1) + NADP(3-)  (cytosol)
   Genes: DFLGBDMJ_04830

45. 3-oxoacyl-[acyl-carrier-protein] synthase (n-C16:1)
   Malonyl-[acyl-carrier protein] + Cis-tetradec-7-enoyl-[acyl-carrier protein] (n-C14:1) + hydron -> 3-oxo-cis-palm-9-eoyl-[acyl-carrier protein] + Acyl carrier protein + CO2  (cytosol)
   Genes: DFLGBDMJ_03774

46. 3-oxoacyl-[acyl-carrier-protein] reductase (n-C16:1)
   3-oxo-cis-palm-9-eoyl-[acyl-carrier protein] + hydron + NADPH(4-) -> (R)-3-hydroxy-cis-palm-9-eoyl-[acyl-carrier protein] + NADP(3-)  (cytosol)
   Genes: DFLGBDMJ_00571

47. 3-hydroxyacyl-[acyl-carrier-protein] dehydratase (n-C16:1)
   (R)-3-hydroxy-cis-palm-9-eoyl-[acyl-carrier protein] -> Trans-3-cis-9-palmitoleoyl-[acyl-carrier protein] + H2O  (cytosol)
   Genes: DFLGBDMJ_00703 or DFLGBDMJ_01501

48. Enoyl-[acyl-carrier-protein] reductase (NADH) (n-C16:1)
   Trans-3-cis-9-palmitoleoyl-[acyl-carrier protein] + hydron + NADH(2-) -> Cis-hexadec-9-enoyl-[acyl-carrier protein] (n-C16:1) + NAD(1-)  (cytosol)
   Genes: DFLGBDMJ_04830

49. 3-oxoacyl-[acyl-carrier-protein] synthase (n-C18:1)
   Cis-hexadec-9-enoyl-[acyl-carrier protein] (n-C16:1) + Malonyl-[acyl-carrier protein] + hydron -> 3-oxo-cis-vacc-11-enoyl-[acyl-carrier protein] + Acyl carrier protein + CO2  (cytosol)
   Genes: DFLGBDMJ_00569

50. 3-oxoacyl-[acyl-carrier-protein] reductase (n-C18:1)
   3-oxo-cis-vacc-11-enoyl-[acyl-carrier protein] + hydron + NADPH(4-) -> (R)-3-hydroxy-cis-vacc-11-enoyl-[acyl-carrier protein] + NADP(3-)  (cytosol)
   Genes: DFLGBDMJ_00571

51. 3-hydroxyacyl-[acyl-carrier-protein] dehydratase (n-C18:1)
   (R)-3-hydroxy-cis-vacc-11-enoyl-[acyl-carrier protein] -> Trans-3-cis-11-vacceoyl-[acyl-carrier protein] + H2O  (cytosol)
   Genes: DFLGBDMJ_00703 or DFLGBDMJ_01501

52. Enoyl-[acyl-carrier-protein] reductase (NADH) (n-C18:1)
   Trans-3-cis-11-vacceoyl-[acyl-carrier protein] + hydron + NADH(2-) -> Cis-octadec-11-enoyl-[acyl-carrier protein] (n-C18:1) + NAD(1-)  (cytosol)
   Genes: DFLGBDMJ_04830

53. UDP-N-acetyl-D-mannosamine oxidoreductase, EC 1.1.1.336
   H2O + 2 NAD(1-) + UDP-N-acetyl-alpha-D-mannosamine(2-) -> 3 hydron + 2 NADH(2-) + UDP-N-acetyl-alpha-D-mannosaminouronate(3-)  (cytosol)
   Genes: DFLGBDMJ_02287

54. glucose-1-phosphate thymidylyltransferase, EC 2.7.7.24
   dTTP(4-) + D-glucopyranose 1-phosphate(2-) + hydron -> dTDP-alpha-D-glucose(2-) + diphosphate(3-)  (cytosol)
   Genes: DFLGBDMJ_02285

55. dTDPglucose 4,6-dehydratase, EC 4.2.1.46
   dTDP-alpha-D-glucose(2-) -> dTDP-4-dehydro-6-deoxy-alpha-D-glucose(2-) + H2O  (cytosol)
   Genes: DFLGBDMJ_02286

56. dTDP-4-dehydrorhamnose 3,5-epimerase, EC 5.1.3.13
   dTDP-4-dehydro-6-deoxy-alpha-D-glucose(2-) -> dTDP-4-dehydro-beta-L-rhamnose(2-)  (cytosol)
   Genes: GAP

57. dTDP-4-dehydrorhamnose reductase, EC 1.1.1.133
   dTDP-4-dehydro-beta-L-rhamnose(2-) + hydron + NADPH(4-) -> dTDP-6-deoxy-beta-L-mannose(2-) + NADP(3-)  (cytosol)
   Genes: GAP

58. 3-oxoacyl-[acyl-carrier-protein] reductase (n-C4:0)
   Acetoacetyl-ACP + hydron + NADPH(4-) <-> (3R)-3-Hydroxyacyl-[acyl-carrier protein] + NADP(3-)  (cytosol)
   Genes: DFLGBDMJ_00571

59. 3-hydroxyacyl-[acyl-carrier-protein] dehydratase (n-C4:0)
   (3R)-3-Hydroxyacyl-[acyl-carrier protein] -> But-2-enoyl-[acyl-carrier protein] + H2O  (cytosol)
   Genes: DFLGBDMJ_00703 or DFLGBDMJ_01501

60. Enoyl-[acyl-carrier-protein] reductase (NADPH) (n-C4:0)
   But-2-enoyl-[acyl-carrier protein] + hydron + NADPH(4-) -> Butyryl-ACP (n-C4:0ACP) + NADP(3-)  (cytosol)
   Genes: DFLGBDMJ_04830

61. 3-oxoacyl-[acyl-carrier-protein] synthase (n-C6:0)
   Butyryl-ACP (n-C4:0ACP) + Malonyl-[acyl-carrier protein] + hydron -> 3-Oxohexanoyl-[acyl-carrier protein] + Acyl carrier protein + CO2  (cytosol)
   Genes: DFLGBDMJ_00569 or DFLGBDMJ_03774

62. Acyl-[acyl-carrier-protein] synthetase (n-C14:0)
   Acyl carrier protein + ATP(4-) + tetradecanoate -> Myristoyl-ACP (n-C14:0ACP) + adenosine 5'-monophosphate(2-) + diphosphate(3-)  (cytosol)
   Genes: DFLGBDMJ_00570 and DFLGBDMJ_03244

63. Fatty-acyl-ACP hydrolase
   Myristoyl-ACP (n-C14:0ACP) + H2O -> Acyl carrier protein + hydron + tetradecanoate  (cytosol)
   Genes: DFLGBDMJ_01273

64. Acyl-[acyl-carrier-protein] synthetase  (n-C14:1)
   Acyl carrier protein + ATP(4-) + myristoleate -> Cis-tetradec-7-enoyl-[acyl-carrier protein] (n-C14:1) + adenosine 5'-monophosphate(2-) + diphosphate(3-)  (cytosol)
   Genes: DFLGBDMJ_00570 and DFLGBDMJ_03244

65. Fatty-acyl-ACP hydrolase
   Cis-tetradec-7-enoyl-[acyl-carrier protein] (n-C14:1) + H2O -> Acyl carrier protein + hydron + myristoleate  (cytosol)
   Genes: DFLGBDMJ_01273

66. Acyl-[acyl-carrier-protein] synthetase  (n-C16:0)
   Acyl carrier protein + ATP(4-) + hexadecanoate -> Palmitoyl-ACP (n-C16:0ACP) + adenosine 5'-monophosphate(2-) + diphosphate(3-)  (cytosol)
   Genes: DFLGBDMJ_00570 and DFLGBDMJ_03244

67. Fatty-acyl-ACP hydrolase
   Palmitoyl-ACP (n-C16:0ACP) + H2O -> Acyl carrier protein + hydron + hexadecanoate  (cytosol)
   Genes: DFLGBDMJ_01273

68. Acyl-[acyl-carrier-protein] synthetase  (n-C16:1)
   Acyl carrier protein + ATP(4-) + palmitoleate -> Cis-hexadec-9-enoyl-[acyl-carrier protein] (n-C16:1) + adenosine 5'-monophosphate(2-) + diphosphate(3-)  (cytosol)
   Genes: DFLGBDMJ_03244 and DFLGBDMJ_00570

69. Fatty-acyl-ACP hydrolase
   Cis-hexadec-9-enoyl-[acyl-carrier protein] (n-C16:1) + H2O -> Acyl carrier protein + hydron + palmitoleate  (cytosol)
   Genes: DFLGBDMJ_01273

70. Acyl-[acyl-carrier-protein] synthetase  (n-C18:1)
   Acyl carrier protein + ATP(4-) + oleate -> Cis-octadec-11-enoyl-[acyl-carrier protein] (n-C18:1) + adenosine 5'-monophosphate(2-) + diphosphate(3-)  (cytosol)
   Genes: DFLGBDMJ_00570 and DFLGBDMJ_03244

71. Acyl-[acyl-carrier-protein] synthetase  (n-C10:0)
   Acyl carrier protein + ATP(4-) + decanoate -> Decanoyl-ACP (n-C10:0ACP) + adenosine 5'-monophosphate(2-) + diphosphate(3-)  (cytosol)
   Genes: DFLGBDMJ_00570 and DFLGBDMJ_03244

72. 3-oxoacyl-[acyl-carrier-protein] synthase (n-C12:0)
   Decanoyl-ACP (n-C10:0ACP) + Malonyl-[acyl-carrier protein] + hydron -> 3-Oxododecanoyl-[acyl-carrier protein] + Acyl carrier protein + CO2  (cytosol)
   Genes: DFLGBDMJ_00569 or DFLGBDMJ_03774

73. Acyl-[acyl-carrier-protein] synthetase  (n-C8:0)
   Acyl carrier protein + ATP(4-) + octanoate -> Octanoyl-ACP (n-C8:0ACP) + adenosine 5'-monophosphate(2-) + diphosphate(3-)  (cytosol)
   Genes: DFLGBDMJ_00570 and DFLGBDMJ_03244

74. Fatty-acyl-ACP hydrolase
   Octanoyl-ACP (n-C8:0ACP) + H2O -> Acyl carrier protein + hydron + octanoate  (cytosol)
   Genes: DFLGBDMJ_01273

75. Acyl-[acyl-carrier-protein] synthetase  (n-C18:0)
   Acyl carrier protein + ATP(4-) + octadecanoate -> Octadecanoyl-ACP (n-C18:0ACP) + adenosine 5'-monophosphate(2-) + diphosphate(3-)  (cytosol)
   Genes: DFLGBDMJ_00570 and DFLGBDMJ_03244

76. Acyl-[acyl-carrier-protein] synthetase  (n-C12:0)
   Acyl carrier protein + ATP(4-) + dodecanoate -> Dodecanoyl-ACP (n-C12:0ACP) + adenosine 5'-monophosphate(2-) + diphosphate(3-)  (cytosol)
   Genes: DFLGBDMJ_00570 and DFLGBDMJ_03244

77. Fatty-acyl-ACP hydrolase
   Dodecanoyl-ACP (n-C12:0ACP) + H2O -> Acyl carrier protein + dodecanoate + hydron  (cytosol)
   Genes: DFLGBDMJ_01273

78. UTP-glucose-1-phosphate uridylyltransferase (irreversible), EC 2.7.7.64, 2.7.7.9
   D-glucopyranose 1-phosphate(2-) + hydron + UTP(4-) -> diphosphate(3-) + UDP-alpha-D-glucose(2-)  (cytosol)
   Genes: DFLGBDMJ_00419

79. undecaprenyl-phosphate glucose phosphotransferase
   ditrans,polycis-undecaprenyl phosphate(2-) + UDP-alpha-D-glucose(2-) <-> alpha-D-glucosyl ditrans,polycis-undecaprenyl diphosphate(2-) + uridine 5'-monophosphate(2-)  (cytosol)
   Genes: DFLGBDMJ_04045

80. mannose-1-phosphate guanylyltransferase (GDP), EC 2.7.7.22
   GDP(3-) + hydron + alpha-D-mannose 1-phosphate(2-) -> GDP-alpha-D-mannose(2-) + phosphate  (cytosol)
   Genes: DFLGBDMJ_04043

81. GDP-D-mannose dehydratase
   GDP-alpha-D-mannose(2-) -> Ecoli_panGEMs__gdpofuc_DUP1 + H2O  (cytosol)
   Genes: DFLGBDMJ_04039

82. GDP-4-dehydro-6-deoxy-D-mannose epimerase
   Ecoli_panGEMs__gdpofuc_DUP1 -> GDP-4-dehydro-6-deoxy-alpha-D-mannose(2-)  (cytosol)
   Genes: DFLGBDMJ_04040

83. GDP-mannose mannosyl hydrolase
   GDP-alpha-D-mannose(2-) + H2O -> GDP(3-) + hydron + D-mannopyranose  (cytosol)
   Genes: DFLGBDMJ_04041

84. D-alanine-D-alanine ligase (reversible), EC 6.3.2.4
   2 D-alanine + ATP(4-) <-> ADP(3-) + D-alanyl-D-alanine zwitterion + hydron + phosphate  (cytosol)
   Genes: DFLGBDMJ_01295 or DFLGBDMJ_01588

85. UDP-N-acetylmuramoyl-L-alanyl-D-glutamyl-meso-2,6-diaminopimeloyl-D-alanyl-D-alanine synthetase, EC 6.3.2.10
   D-alanyl-D-alanine zwitterion + ATP(4-) + UDP-N-acetyl-alpha-D-muramoyl-L-alanyl-D-gamma-glutamyl-meso-2,6-diaminoheptanedioate(4-) -> ADP(3-) + hydron + phosphate + UDP-N-acetylmuramoyl-L-alanyl-gamma-D-glutamyl-meso-2,6-diaminopimeloyl-D-alanyl-D-alaninate(4-)  (cytosol)
   Genes: DFLGBDMJ_01594

86. Enoyl-[acyl-carrier-protein] reductase (NADH) (n-C14:1)
   Trans-3-cis-7-myristoleoyl-[acyl-carrier protein] + hydron + NADH(2-) -> Cis-tetradec-7-enoyl-[acyl-carrier protein] (n-C14:1) + NAD(1-)  (cytosol)
   Genes: DFLGBDMJ_04830

87. Enoyl-[acyl-carrier-protein] reductase (NADPH) (n-C18:1)
   Trans-3-cis-11-vacceoyl-[acyl-carrier protein] + hydron + NADPH(4-) -> Cis-octadec-11-enoyl-[acyl-carrier protein] (n-C18:1) + NADP(3-)  (cytosol)
   Genes: DFLGBDMJ_04830

88. Enoyl-[acyl-carrier-protein] reductase (NADPH) (n-C18:0)
   Trans-octadec-2-enoyl-[acyl-carrier protein] + hydron + NADPH(4-) -> Octadecanoyl-ACP (n-C18:0ACP) + NADP(3-)  (cytosol)
   Genes: DFLGBDMJ_04830

89. Enoyl-[acyl-carrier-protein] reductase (NADPH) (n-C16:1)
   Trans-3-cis-9-palmitoleoyl-[acyl-carrier protein] + hydron + NADPH(4-) -> Cis-hexadec-9-enoyl-[acyl-carrier protein] (n-C16:1) + NADP(3-)  (cytosol)
   Genes: DFLGBDMJ_04830

90. Enoyl-[acyl-carrier-protein] reductase (NADPH) (n-C10:0)
   Trans-Dec-2-enoyl-[acyl-carrier protein] + hydron + NADPH(4-) -> Decanoyl-ACP (n-C10:0ACP) + NADP(3-)  (cytosol)
   Genes: DFLGBDMJ_04830

91. Fatty-acyl-ACP hydrolase
   Decanoyl-ACP (n-C10:0ACP) + H2O -> Acyl carrier protein + decanoate + hydron  (cytosol)
   Genes: DFLGBDMJ_01273

92. Enoyl-[acyl-carrier-protein] reductase (NADH) (n-C12:1)
   Trans-3-cis-5-dodecenoyl-[acyl-carrier protein] + hydron + NADH(2-) -> Cis-dodec-5-enoyl-[acyl-carrier protein] (n-C12:1) + NAD(1-)  (cytosol)
   Genes: DFLGBDMJ_04830

93. Enoyl-[acyl-carrier-protein] reductase (NADH) (n-C10:0)
   Trans-Dec-2-enoyl-[acyl-carrier protein] + hydron + NADH(2-) -> Decanoyl-ACP (n-C10:0ACP) + NAD(1-)  (cytosol)
   Genes: DFLGBDMJ_04830

94. Enoyl-[acyl-carrier-protein] reductase (NADH) (n-C12:0)
   Trans-Dodec-2-enoyl-[acyl-carrier protein] + hydron + NADH(2-) -> Dodecanoyl-ACP (n-C12:0ACP) + NAD(1-)  (cytosol)
   Genes: DFLGBDMJ_04830

95. Enoyl-[acyl-carrier-protein] reductase (NADH) (n-C16:0)
   Trans-Hexadec-2-enoyl-[acyl-carrier protein] + hydron + NADH(2-) -> Palmitoyl-ACP (n-C16:0ACP) + NAD(1-)  (cytosol)
   Genes: DFLGBDMJ_04830

96. Enoyl-[acyl-carrier-protein] reductase (NADPH) (n-C14:0)
   Trans-Tetradec-2-enoyl-[acyl-carrier protein] + hydron + NADPH(4-) -> Myristoyl-ACP (n-C14:0ACP) + NADP(3-)  (cytosol)
   Genes: DFLGBDMJ_04830

97. Enoyl-[acyl-carrier-protein] reductase (NADH) (n-C4:0)
   But-2-enoyl-[acyl-carrier protein] + hydron + NADH(2-) -> Butyryl-ACP (n-C4:0ACP) + NAD(1-)  (cytosol)
   Genes: DFLGBDMJ_04830

98. Enoyl-[acyl-carrier-protein] reductase (NADH) (n-C6:0)
   Trans-Hex-2-enoyl-[acyl-carrier protein] + hydron + NADH(2-) -> Hexanoyl-ACP (n-C6:0ACP) + NAD(1-)  (cytosol)
   Genes: DFLGBDMJ_04830

99. Enoyl-[acyl-carrier-protein] reductase (NADH) (n-C8:0)
   Trans-Oct-2-enoyl-[acyl-carrier protein] + hydron + NADH(2-) -> Octanoyl-ACP (n-C8:0ACP) + NAD(1-)  (cytosol)
   Genes: DFLGBDMJ_04830

100. phospho-N-acetylmuramoyl-pentapeptide-transferase (meso-2,6-diaminopimelate), EC 2.7.8.13
   ditrans,polycis-undecaprenyl phosphate(2-) + UDP-N-acetylmuramoyl-L-alanyl-gamma-D-glutamyl-meso-2,6-diaminopimeloyl-D-alanyl-D-alaninate(4-) -> undecaprenyldiphospho-N-acetylmuramoyl-L-alanyl-D-gamma-glutamyl-meso-2,6-diaminopimeloyl-D-alanyl-D-alanine(4-) + uridine 5'-monophosphate(2-)  (cytosol)
   Genes: DFLGBDMJ_01593

101. UDP-N-acetylglucosamine-N-acetylmuramyl-(pentapeptide)pyrophosphoryl-undecaprenol N-acetylglucosamine transferase, EC 2.4.1.227
   UDP-N-acetyl-alpha-D-glucosamine(2-) + undecaprenyldiphospho-N-acetylmuramoyl-L-alanyl-D-gamma-glutamyl-meso-2,6-diaminopimeloyl-D-alanyl-D-alanine(4-) -> hydron + undecaprenyldiphospho-N-acetyl-(N-acetylglucosaminyl)muramoyl-L-alanyl-D-gamma-glutamyl-meso-2,6-diaminopimeloyl-D-alanyl-D-alanine(4-) + UDP(3-)  (cytosol)
   Genes: DFLGBDMJ_01590

102. Poly-?-1,6-N-acetyl-D-glucosamine synthase
   Poly-?-1,6-N-acetyl-D-glucosamine + UDP(3-) <-> UDP-N-acetyl-alpha-D-glucosamine(2-)  (cytosol)
   Genes: DFLGBDMJ_00636 and DFLGBDMJ_00635

103. UDP-N-acetylglucosamine 2-epimerase, EC 5.1.3.14
   UDP-N-acetyl-alpha-D-glucosamine(2-) <-> UDP-N-acetyl-alpha-D-mannosamine(2-)  (cytosol)
   Genes: DFLGBDMJ_02288

104. UDP-N-acetylglucosamine:undecaprenylphosphate N-acetylglucosamine -1-phosphate transferase
   UDP-N-acetyl-alpha-D-glucosamine(2-) + ditrans,polycis-undecaprenyl phosphate(2-) -> uridine 5'-monophosphate(2-) + N-acetyl-alpha-D-glucosaminyl-1-diphospho-ditrans,polycis-undecaprenol(2-)  (cytosol)
   Genes: DFLGBDMJ_02290

105. UDP-N-acetyl-D-mannosaminuronic acid transferase, EC 2.4.1.180
   UDP-N-acetyl-alpha-D-mannosaminouronate(3-) + N-acetyl-alpha-D-glucosaminyl-1-diphospho-ditrans,polycis-undecaprenol(2-) -> hydron + UDP(3-) + beta-D-ManNAcA-(1->4)-alpha-D-GlcNAc-1-diphospho-ditrans,polycis-undecaprenol(3-)  (cytosol)
   Genes: DFLGBDMJ_02279

106. GDP-mannose phyrophosphatase, EC 3.6.1.-, 3.6.1.21
   GDP-alpha-D-mannose(2-) + H2O -> guanosine 5'-monophosphate(2-) + 2 hydron + alpha-D-mannose 1-phosphate(2-)  (cytosol)
   Genes: DFLGBDMJ_03657

107. UDP-N-acetylmuramoyl-L-alanine synthetase, EC 6.3.2.8
   L-alanine + ATP(4-) + UDP-N-acetyl-alpha-D-muramate(3-) -> ADP(3-) + hydron + phosphate + UDP-N-acetylmuramoyl-L-alaninate(3-)  (cytosol)
   Genes: DFLGBDMJ_01589

108. UDP-N-acetylmuramoyl-L-alanyl-D-glutamate synthetase, EC 6.3.2.9
   ATP(4-) + D-glutamate(1-) + UDP-N-acetylmuramoyl-L-alaninate(3-) -> ADP(3-) + hydron + phosphate + UDP-N-acetyl-alpha-D-muramoyl-L-alanyl-D-glutamate(4-)  (cytosol)
   Genes: DFLGBDMJ_01592

109. UDP-N-acetylmuramoyl-L-alanyl-D-glutamyl-meso-2,6-diaminopimelate synthetase, EC 6.3.2.13
   meso-2,6-diaminopimelic acid dizwitterion + ATP(4-) + UDP-N-acetyl-alpha-D-muramoyl-L-alanyl-D-glutamate(4-) -> ADP(3-) + hydron + phosphate + UDP-N-acetyl-alpha-D-muramoyl-L-alanyl-D-gamma-glutamyl-meso-2,6-diaminoheptanedioate(4-)  (cytosol)
   Genes: DFLGBDMJ_01595

110. fatty-acid-CoA ligase (hexadecanoate transport via vectoral Co-A coupling)
   ATP(4-) [cytosol] + coenzyme A(4-) [cytosol] + hydron [periplasm] + hexadecanoate [periplasm] -> adenosine 5'-monophosphate(2-) [cytosol] + hydron [cytosol] + palmitoyl-CoA(4-) [cytosol] + diphosphate(3-) [cytosol]
   Genes: DFLGBDMJ_04411 or DFLGBDMJ_04304

111. fatty-acid-CoA thioesterase (hexadecanoate), EC 3.1.2.2, 3.1.2.22
   H2O + palmitoyl-CoA(4-) -> coenzyme A(4-) + hydron + hexadecanoate  (cytosol)
   Genes: DFLGBDMJ_01224

112. fatty-acid-CoA ligase (octadecanoate transport via vectoral Co-A coupling)
   ATP(4-) [cytosol] + coenzyme A(4-) [cytosol] + hydron [periplasm] + octadecanoate [periplasm] -> adenosine 5'-monophosphate(2-) [cytosol] + hydron [cytosol] + diphosphate(3-) [cytosol] + stearoyl-CoA(4-) [cytosol]
   Genes: DFLGBDMJ_04411 or DFLGBDMJ_04304

113. fatty-acid-CoA thioesterase (octadecanoate), EC 3.1.2.2
   H2O + stearoyl-CoA(4-) -> coenzyme A(4-) + hydron + octadecanoate  (cytosol)
   Genes: DFLGBDMJ_01224

114. fatty-acid-CoA ligase (octanoate transport via vectoral Co-A coupling)
   ATP(4-) [cytosol] + coenzyme A(4-) [cytosol] + hydron [periplasm] + octanoate [periplasm] -> adenosine 5'-monophosphate(2-) [cytosol] + hydron [cytosol] + octanoyl-CoA(4-) [cytosol] + diphosphate(3-) [cytosol]
   Genes: DFLGBDMJ_04304 or DFLGBDMJ_04411

115. fatty-acid-CoA thioesterase (octanoate)
   H2O + octanoyl-CoA(4-) -> coenzyme A(4-) + hydron + octanoate  (cytosol)
   Genes: DFLGBDMJ_01224

116. fatty-acid-CoA ligase (hexanoate transport via vectoral Co-A coupling)
   ATP(4-) [cytosol] + coenzyme A(4-) [cytosol] + hydron [periplasm] + hexanoate [periplasm] -> adenosine 5'-monophosphate(2-) [cytosol] + hydron [cytosol] + hexanoyl-CoA(4-) [cytosol] + diphosphate(3-) [cytosol]
   Genes: DFLGBDMJ_04304 or DFLGBDMJ_04411

117. fatty-acid-CoA thioesterase (hexanoate)
   H2O + hexanoyl-CoA(4-) -> coenzyme A(4-) + hydron + hexanoate  (cytosol)
   Genes: DFLGBDMJ_01224

118. fatty-acid-CoA ligase (decanoate transport via vectoral Co-A coupling)
   ATP(4-) [cytosol] + coenzyme A(4-) [cytosol] + decanoate [periplasm] + hydron [periplasm] -> adenosine 5'-monophosphate(2-) [cytosol] + decanoyl-CoA(4-) [cytosol] + hydron [cytosol] + diphosphate(3-) [cytosol]
   Genes: DFLGBDMJ_04304 or DFLGBDMJ_04411

119. fatty-acid-CoA thioesterase (decanoate), EC 3.1.2.2
   decanoyl-CoA(4-) + H2O -> coenzyme A(4-) + decanoate + hydron  (cytosol)
   Genes: DFLGBDMJ_01224

120. fatty-acid-CoA ligase (dodecanoate transport via vectoral Co-A coupling)
   ATP(4-) [cytosol] + coenzyme A(4-) [cytosol] + dodecanoate [periplasm] + hydron [periplasm] -> adenosine 5'-monophosphate(2-) [cytosol] + lauroyl-CoA(4-) [cytosol] + hydron [cytosol] + diphosphate(3-) [cytosol]
   Genes: DFLGBDMJ_04411 or DFLGBDMJ_04304

121. fatty-acid-CoA thioesterase (dodecanoate), EC 3.1.2.2
   lauroyl-CoA(4-) + H2O -> coenzyme A(4-) + dodecanoate + hydron  (cytosol)
   Genes: DFLGBDMJ_01224

122. fatty-acid-CoA ligase (tetradecanoate transport via vectoral Co-A coupling)
   ATP(4-) [cytosol] + coenzyme A(4-) [cytosol] + hydron [periplasm] + tetradecanoate [periplasm] -> adenosine 5'-monophosphate(2-) [cytosol] + hydron [cytosol] + diphosphate(3-) [cytosol] + myristoyl-CoA(4-) [cytosol]
   Genes: DFLGBDMJ_04411 or DFLGBDMJ_04304

123. fatty-acid-CoA thioesterase (tetradecanoate), EC 3.1.2.2
   H2O + myristoyl-CoA(4-) -> coenzyme A(4-) + hydron + tetradecanoate  (cytosol)
   Genes: DFLGBDMJ_01224

124. fatty-acid-CoA ligase (octadecenoate transport via vectoral Co-A coupling)
   ATP(4-) [cytosol] + coenzyme A(4-) [cytosol] + hydron [periplasm] + oleate [periplasm] -> adenosine 5'-monophosphate(2-) [cytosol] + hydron [cytosol] + oleoyl-CoA(4-) [cytosol] + diphosphate(3-) [cytosol]
   Genes: DFLGBDMJ_04304 or DFLGBDMJ_04411

125. fatty-acid-CoA thioesterase (octadecenoate)
   H2O + oleoyl-CoA(4-) -> coenzyme A(4-) + hydron + oleate  (cytosol)
   Genes: DFLGBDMJ_01224

126. fatty-acid-CoA ligase (tetradecenoate transport via vectoral Co-A coupling)
   ATP(4-) [cytosol] + coenzyme A(4-) [cytosol] + hydron [periplasm] + myristoleate [periplasm] -> adenosine 5'-monophosphate(2-) [cytosol] + hydron [cytosol] + diphosphate(3-) [cytosol] + (9Z)-myristoleoyl-CoA(4-) [cytosol]
   Genes: DFLGBDMJ_04411 or DFLGBDMJ_04304

127. fatty-acid-CoA thioesterase (tetradecenoate)
   H2O + (9Z)-myristoleoyl-CoA(4-) -> coenzyme A(4-) + hydron + myristoleate  (cytosol)
   Genes: DFLGBDMJ_01224

128. fatty-acid-CoA ligase (hexadecenoate transport via vectoral Co-A coupling)
   ATP(4-) [cytosol] + coenzyme A(4-) [cytosol] + hydron [periplasm] + palmitoleate [periplasm] -> adenosine 5'-monophosphate(2-) [cytosol] + hydron [cytosol] + palmitoleoyl-CoA(4-) [cytosol] + diphosphate(3-) [cytosol]
   Genes: DFLGBDMJ_04304 or DFLGBDMJ_04411

129. fatty-acid-CoA thioesterase (hexadecenoate)
   H2O + palmitoleoyl-CoA(4-) -> coenzyme A(4-) + hydron + palmitoleate  (cytosol)
   Genes: DFLGBDMJ_01224

130. glucosamine-1-phosphate N-acetyltransferase, EC 2.3.1.157, 2.3.1.4
   acetyl-CoA(4-) + alpha-D-glucosamine 1-phosphate(1-) -> N-acetyl-alpha-D-glucosamine 1-phosphate(2-) + coenzyme A(4-) + hydron  (cytosol)
   Genes: DFLGBDMJ_02340

131. glutamine-fructose-6-phosphate transaminase, EC 2.6.1.16
   beta-D-fructofuranose 6-phosphate(2-) + L-glutamine -> alpha-D-glucosamine 6-phosphate(1-) + L-glutamate(1-)  (cytosol)
   Genes: DFLGBDMJ_02341

132. Ethanolamine ammonia-lyase, EC 4.3.1.7
   ethanolaminium(1+) -> acetaldehyde + ammonium  (cytosol)
   Genes: DFLGBDMJ_03674 and DFLGBDMJ_03675

133. myo-inositol 1-phosphatase, EC 3.1.3.25
   H2O + 1D-myo-inositol 1-phosphate(2-) -> myo-inositol + phosphate  (cytosol)
   Genes: DFLGBDMJ_03586

134. undecaprenyl-diphosphatase
   H2O + ditrans,polycis-undecaprenyl diphosphate(3-) -> hydron + phosphate + ditrans,polycis-undecaprenyl phosphate(2-)  (cytosol)
   Genes: DFLGBDMJ_00817 or DFLGBDMJ_00360 or DFLGBDMJ_03017

135. undecaprenyl-diphosphatase (periplasm)
   H2O + ditrans,polycis-undecaprenyl diphosphate(3-) -> hydron + phosphate + ditrans,polycis-undecaprenyl phosphate(2-)  (periplasm)
   Genes: DFLGBDMJ_00360 or DFLGBDMJ_03017 or DFLGBDMJ_00817

136. 5-keto-4-deoxyuronate isomerase
   5-dehydro-4-deoxy-D-glucuronate -> 3-deoxy-D-glycero-hexo-2,5-diulosonate  (cytosol)
   Genes: DFLGBDMJ_03237

137. ?-D-xyloside xylohydrolase
   Isoprimeverose + H2O -> D-glucopyranose + D-xylopyranose  (cytosol)
   Genes: DFLGBDMJ_02413

138. UDPgalactopyranose mutase, EC 5.4.99.9
   UDP-alpha-D-galactose(2-) -> UDP-alpha-D-galactofuranose(2-)  (cytosol)
   Genes: GAP